Metabolic pathways - Leclercia sp. LSNIH1 (part 10 of 10)
KEGG pathway lei01100
Organism: Leclercia sp. LSNIH1 (Prokaryotes > Bacteria > Enterobacteria > Leclercia)
Genes are placed on KEGG's reference pathway by orthology. The organism may not use every step.

Further reactions:
* L-Rhamnulose <=> L-Rhamnulose 1-phosphate. ATP + L-Rhamnulose <=> ADP + L-Rhamnulose 1-phosphate (R03014, EC 2.7.1.5). Catalysed by rhamnulokinase: C2U54_04275.
* L-Rhamnulose 1-phosphate <=> Glycerone phosphate. L-Rhamnulose 1-phosphate <=> Glycerone phosphate + (S)-Lactaldehyde (R02263, EC 4.1.2.19). Catalysed by rhamnulose-1-phosphate aldolase: C2U54_04285.
* Deoxycytidine <=> Deoxyuridine. Deoxycytidine + H2O <=> Deoxyuridine + Ammonia (R02485, EC 3.5.4.5). Catalysed by cytidine deaminase: C2U54_20290.
* Deoxyuridine <=> dUMP. ATP + Deoxyuridine <=> ADP + dUMP (R02099, EC 2.7.1.21). Catalysed by thymidine kinase: C2U54_18145.
* Deoxyuridine <=> dUMP. dUMP + H2O <=> Deoxyuridine + Orthophosphate (R02102, EC 3.1.3.5, 3.1.3.89, 3.1.3.-). Catalysed by 5'-nucleotidase: C2U54_11200; 5'/3'-nucleotidase: C2U54_23345; 5'-deoxynucleotidase: C2U54_20815; pyrimidine 5'-nucleotidase: C2U54_08145; 5'-nucleotidase / UDP-sugar diphosphatase: ushA.
* Deoxyuridine <=> Uracil. Deoxyuridine + Orthophosphate <=> Uracil + 2-Deoxy-D-ribose 1-phosphate (R02484, EC 2.4.2.3, 2.4.2.4, 2.4.2.1). Catalysed by uridine phosphorylase: C2U54_03635; thymidine phosphorylase: deoA; purine-nucleoside phosphorylase: deoD.
* (R)-Lactaldehyde <=> Methylglyoxal. (R)-Lactaldehyde + NAD+ <=> Methylglyoxal + NADH + H+ (R02527, EC 1.1.1.79). Catalysed by glyoxylate/hydroxypyruvate reductase: C2U54_13260.
* (R)-S-Lactoylglutathione <=> Methylglyoxal. (R)-S-Lactoylglutathione <=> Glutathione + Methylglyoxal (R02530, EC 4.4.1.5). Catalysed by lactoylglutathione lyase: C2U54_07650, C2U54_15080.
* Mannitol <=> D-Mannitol 1-phosphate. Protein N(pi)-phospho-L-histidine + Mannitol <=> Protein histidine + D-Mannitol 1-phosphate (R02704, EC 2.7.1.197). Catalysed by mannitol PTS system EIICBA or EIICB component: C2U54_05590.
* beta-D-Fructose 6-phosphate <=> alpha-D-Glucose 6-phosphate. alpha-D-Glucose 6-phosphate <=> beta-D-Fructose 6-phosphate (R02740, EC 5.3.1.9). Catalysed by glucose-6-phosphate isomerase: C2U54_06115; glucose-6-phosphate isomerase, archaeal: C2U54_08450.
* 2-Deoxy-D-ribose 1-phosphate <=> 2-Deoxy-D-ribose 5-phosphate (R02749, EC 5.4.2.7). Catalysed by phosphopentomutase: deoB.
* 2-Deoxy-D-ribose 5-phosphate <=> D-Glyceraldehyde 3-phosphate. 2-Deoxy-D-ribose 5-phosphate <=> D-Glyceraldehyde 3-phosphate + Acetaldehyde (R01066, EC 4.1.2.4). Catalysed by deoxyribose-phosphate aldolase: C2U54_08185.
* 2-Deoxy-D-ribose 5-phosphate <=> Deoxyribose. 2-Deoxy-D-ribose 5-phosphate + ADP <=> Deoxyribose + ATP (R02750, EC 2.7.1.15, 2.7.1.229). Catalysed by ribokinase: C2U54_04645; deoxyribokinase: rbsK (C2U54_05030).
* 3-Oxoacyl-[acyl-carrier protein] <=> (3R)-3-Hydroxyacyl-[acyl-carrier protein]. (3R)-3-Hydroxyacyl-[acyl-carrier protein] + NADP+ <=> 3-Oxoacyl-[acyl-carrier protein] + NADPH + H+ (R02767, EC 1.1.1.100). Catalysed by 3-oxoacyl-[acyl-carrier protein] reductase: C2U54_10880, C2U54_13575, C2U54_18495, C2U54_21950.
* (3R)-3-Hydroxyacyl-[acyl-carrier protein] <=> trans-2,3-Dehydroacyl-[acyl-carrier protein]. (3R)-3-Hydroxyacyl-[acyl-carrier protein] <=> trans-2,3-Dehydroacyl-[acyl-carrier protein] + H2O (R10208, EC 4.2.1.59). Catalysed by 3-hydroxyacyl-[acyl-carrier protein] dehydratase / trans-2-decenoyl-[acyl-carrier protein] isomerase: C2U54_12740; 3-hydroxyacyl-[acyl-carrier-protein] dehydratase: fabZ.
* UDP-N-acetylmuramoyl-L-alanine <=> UDP-N-acetylmuramoyl-L-alanyl-D-glutamate. ATP + UDP-N-acetylmuramoyl-L-alanine + D-Glutamate <=> ADP + Orthophosphate + UDP-N-acetylmuramoyl-L-alanyl-D-glutamate (R02783, EC 6.3.2.9). Catalysed by UDP-N-acetylmuramoylalanine--D-glutamate ligase: C2U54_08715.
* UDP-N-acetylmuramoyl-L-alanyl-gamma-D-glutamyl-L-lysine <=> UDPMurNAc(oyl-L-Ala-D-gamma-Glu-L-Lys-D-Ala-D-Ala). ATP + UDP-N-acetylmuramoyl-L-alanyl-gamma-D-glutamyl-L-lysine + D-Alanyl-D-alanine <=> ADP + Orthophosphate + UDPMurNAc(oyl-L-Ala-D-gamma-Glu-L-Lys-D-Ala-D-Ala) (R04573, EC 6.3.2.10). Catalysed by UDP-N-acetylmuramoyl-tripeptide--D-alanyl-D-alanine ligase: C2U54_08705.
* UDPMurNAc(oyl-L-Ala-D-gamma-Glu-L-Lys-D-Ala-D-Ala) <=> MurAc(oyl-L-Ala-D-gamma-Glu-L-Lys-D-Ala-D-Ala)-diphospho-undecaprenol. UDPMurNAc(oyl-L-Ala-D-gamma-Glu-L-Lys-D-Ala-D-Ala) + di-trans,poly-cis-Undecaprenyl phosphate <=> UMP + MurAc(oyl-L-Ala-D-gamma-Glu-L-Lys-D-Ala-D-Ala)-diphospho-undecaprenol (R05629, EC 2.7.8.13). Catalysed by phospho-N-acetylmuramoyl-pentapeptide-transferase: C2U54_08710.
* MurAc(oyl-L-Ala-D-gamma-Glu-L-Lys-D-Ala-D-Ala)-diphospho-undecaprenol <=> Undecaprenyl-diphospho-N-acetylmuramoyl-(N-acetylglucosamine)-L-alanyl-gamma-D-glutamyl-L-lysyl-D-alanyl-D-alanine. MurAc(oyl-L-Ala-D-gamma-Glu-L-Lys-D-Ala-D-Ala)-diphospho-undecaprenol + UDP-N-acetyl-alpha-D-glucosamine <=> Undecaprenyl-diphospho-N-acetylmuramoyl-(N-acetylglucosamine)-L-alanyl-gamma-D-glutamyl-L-lysyl-D-alanyl-D-alanine + UDP (R05662, EC 2.4.1.227). Catalysed by UDP-N-acetylglucosamine--N-acetylmuramyl-(pentapeptide) pyrophosphoryl-undecaprenol N-acetylglucosamine transferase: murG.
* XTP <=> Xanthosine 5'-phosphate. XTP + H2O <=> Xanthosine 5'-phosphate + Diphosphate (R02720, EC 3.6.1.66). Catalysed by XTP/dITP diphosphohydrolase: C2U54_00550.
* Pantetheine <=> Pantetheine 4'-phosphate. ATP + Pantetheine <=> ADP + Pantetheine 4'-phosphate (R02971, EC 2.7.1.33). Catalysed by type I pantothenate kinase: C2U54_05860.
* 3-Mercaptolactate <=> Mercaptopyruvate. 3-Mercaptolactate + NAD+ <=> Mercaptopyruvate + NADH + H+ (R03104, EC 1.1.1.27). Catalysed by L-lactate dehydrogenase: C2U54_16200.
* UDP-N-acetylmuramoyl-L-alanine <=> UDP-N-acetylmuramate. ATP + UDP-N-acetylmuramate + L-Alanine <=> ADP + Orthophosphate + UDP-N-acetylmuramoyl-L-alanine (R03193, EC 6.3.2.8). Catalysed by UDP-N-acetylmuramate--alanine ligase: C2U54_08730.
* O-Acetyl-L-homoserine <=> L-Cystathionine. O-Acetyl-L-homoserine + L-Cysteine <=> L-Cystathionine + Acetate (R03217, EC 2.5.1.48). Catalysed by cystathionine gamma-synthase: C2U54_04110.
* 4-Trimethylammoniobutanal <=> 4-Trimethylammoniobutanoate. 4-Trimethylammoniobutanal + NAD+ + H2O <=> 4-Trimethylammoniobutanoate + NADH + H+ (R03283, EC 1.2.1.3). Catalysed by aldehyde dehydrogenase (NAD+): C2U54_07720.
* 3-Hydroxyphenylacetate <=> 3,4-Dihydroxyphenylacetate. 3-Hydroxyphenylacetate + Oxygen + NADH + H+ <=> 3,4-Dihydroxyphenylacetate + NAD+ + H2O (R03299, EC 1.14.14.9). Catalysed by 4-hydroxyphenylacetate 3-monooxygenase: hpaB; flavin reductase (NADH): hpaC.
* Pseudouridine <=> Pseudouridine 5'-phosphate. ATP + Pseudouridine <=> ADP + Pseudouridine 5'-phosphate (R03315, EC 2.7.1.83). Catalysed by pseudouridine kinase: C2U54_20385.
* 2-Carboxy-2,5-dihydro-5-oxofuran-2-acetate <=> 2-Oxo-2,3-dihydrofuran-5-acetate. 2-Carboxy-2,5-dihydro-5-oxofuran-2-acetate <=> 2-Oxo-2,3-dihydrofuran-5-acetate + CO2 (R03470, EC 4.1.1.44). Catalysed by 4-carboxymuconolactone decarboxylase: C2U54_13040.
* 2',3'-Cyclic AMP <=> 3'-AMP. 2',3'-Cyclic AMP + H2O <=> 3'-AMP (R03537, EC 3.1.4.16). Catalysed by 2',3'-cyclic-nucleotide 2'-phosphodiesterase / 3'-nucleotidase: cpdB (C2U54_07055).
* 3'-AMP <=> Adenosine. 3'-AMP + H2O <=> Adenosine + Orthophosphate (R01562, EC 3.1.3.6). Catalysed by 2',3'-cyclic-nucleotide 2'-phosphodiesterase / 3'-nucleotidase: cpdB; 5'/3'-nucleotidase: C2U54_23345.
* 2',3'-Cyclic UMP <=> 3'-UMP. 2',3'-Cyclic UMP + H2O <=> 3'-UMP (R03538, EC 3.1.4.16). Catalysed by 2',3'-cyclic-nucleotide 2'-phosphodiesterase / 3'-nucleotidase: cpdB.
* 3'-UMP <=> Uridine. 3'-UMP + H2O <=> Uridine + Orthophosphate (R01877, EC 3.1.3.6). Catalysed by 2',3'-cyclic-nucleotide 2'-phosphodiesterase / 3'-nucleotidase: cpdB; 5'/3'-nucleotidase: C2U54_23345.
* Carbamate <=> Carbamoyl phosphate. ATP + Carbamate <=> ADP + Carbamoyl phosphate (R01395, EC 2.7.2.2, 6.3.5.5). Catalysed by carbamate kinase: C2U54_22880; carbamoyl-phosphate synthase large subunit: carB; carbamoyl-phosphate synthase small subunit: C2U54_08490.
* D-Allulose 6-phosphate <=> D-Fructose 6-phosphate (R09031, EC 5.1.3.-). Catalysed by D-allulose-6-phosphate 3-epimerase: C2U54_09475.
* L-Selenocysteine <=> L-Alanine + Hydrogen selenide. L-Selenocysteine + Reduced acceptor <=> Hydrogen selenide + L-Alanine + Acceptor (R03599, EC 4.4.1.16). Catalysed by cysteine desulfurase / selenocysteine lyase: C2U54_14850.
* Hydrogen selenide <=> Selenophosphoric acid. ATP + Hydrogen selenide + H2O <=> AMP + Selenophosphoric acid + Orthophosphate (R03595, EC 2.7.9.3). Catalysed by selenide, water dikinase: C2U54_14495.
* Selenophosphoric acid <=> L-Selenocysteinyl-tRNA(Sec). L-Seryl-tRNA(Sec) + Selenophosphoric acid <=> L-Selenocysteinyl-tRNA(Sec) + Orthophosphate (R08219, EC 2.9.1.1). Catalysed by L-seryl-tRNA(Ser) seleniumtransferase: C2U54_05610, C2U54_07245.
* Linoleate <=> Phosphatidylcholine. Phosphatidylcholine + H2O <=> 1-Acyl-sn-glycero-3-phosphocholine + Linoleate (R07064, EC 3.1.1.4). Catalysed by phospholipase A1/A2: C2U54_03700.
* Glutaminyl-tRNA <=> L-Glutamine. ATP + L-Glutamine + tRNA(Gln) <=> AMP + Diphosphate + Glutaminyl-tRNA (R03652, EC 6.1.1.18). Catalysed by glutaminyl-tRNA synthetase: C2U54_11225.
* Aminoacetone <=> Methylglyoxal. Aminoacetone + H2O + Oxygen <=> Methylglyoxal + Ammonia + Hydrogen peroxide (R02529, EC 1.4.3.21). Catalysed by primary-amine oxidase: C2U54_17550.
* Phylloquinone <=> Phylloquinol. Phylloquinone + NADH + H+ <=> Phylloquinol + NAD+ (R03816, EC 1.6.5.2). Catalysed by NAD(P)H dehydrogenase (quinone): C2U54_16505; NAD(P)H dehydrogenase (quinone): C2U54_13095; NAD(P)H dehydrogenase (quinone): C2U54_07045.
* 2',3'-Cyclic CMP <=> 3'-CMP. 2',3'-Cyclic CMP + H2O <=> 3'-CMP (R03929, EC 3.1.4.16). Catalysed by 2',3'-cyclic-nucleotide 2'-phosphodiesterase / 3'-nucleotidase: cpdB.
* 3'-CMP <=> Cytidine. 3'-CMP + H2O <=> Cytidine + Orthophosphate (R02370, EC 3.1.3.6). Catalysed by 2',3'-cyclic-nucleotide 2'-phosphodiesterase / 3'-nucleotidase: cpdB; 5'/3'-nucleotidase: C2U54_23345.
* 3-Hydroxyisovaleryl-CoA <=> 3-Methylcrotonyl-CoA. 3-Hydroxyisovaleryl-CoA <=> 3-Methylcrotonyl-CoA + H2O (R04137, EC 4.2.1.17). Catalysed by enoyl-CoA hydratase: C2U54_17515; 3-hydroxyacyl-CoA dehydrogenase / enoyl-CoA hydratase / 3-hydroxybutyryl-CoA epimerase: fadJ; 3-hydroxyacyl-CoA dehydrogenase / enoyl-CoA hydratase / 3-hydroxybutyryl-CoA epimerase / enoyl-CoA isomerase: fadB.
* Globoside <=> alpha-D-Galactosyl-(1->4)-beta-D-galactosyl-(1->4)-beta-D-glucosyl-(1<->1)-ceramide. alpha-D-Galactosyl-(1->4)-beta-D-galactosyl-(1->4)-beta-D-glucosyl-(1<->1)-ceramide + N-Acetyl-D-galactosamine <=> Globoside + H2O (R04184, EC 3.2.1.52). Catalysed by hexosaminidase: C2U54_07305.
* alpha-D-Galactosyl-(1->4)-beta-D-galactosyl-(1->4)-beta-D-glucosyl-(1<->1)-ceramide <=> Lactosylceramide. alpha-D-Galactosyl-(1->4)-beta-D-galactosyl-(1->4)-beta-D-glucosyl-(1<->1)-ceramide + H2O <=> D-Galactose + Lactosylceramide (R03618, EC 3.2.1.22). Catalysed by alpha-galactosidase: C2U54_04325.
* (2S,3S)-3-Hydroxy-2-methylbutanoyl-CoA <=> 2-Methylacetoacetyl-CoA. (2S,3S)-3-Hydroxy-2-methylbutanoyl-CoA + NAD+ <=> 2-Methylacetoacetyl-CoA + NADH + H+ (R04203, EC 1.1.1.35). Catalysed by 3-hydroxyacyl-CoA dehydrogenase / enoyl-CoA hydratase / 3-hydroxybutyryl-CoA epimerase: fadJ; 3-hydroxyacyl-CoA dehydrogenase / enoyl-CoA hydratase / 3-hydroxybutyryl-CoA epimerase / enoyl-CoA isomerase: fadB.
* (2S,3S)-3-Hydroxy-2-methylbutanoyl-CoA <=> 2-Methylbut-2-enoyl-CoA. (2S,3S)-3-Hydroxy-2-methylbutanoyl-CoA <=> 2-Methylbut-2-enoyl-CoA + H2O (R04204, EC 4.2.1.17). Catalysed by enoyl-CoA hydratase: C2U54_17515; 3-hydroxyacyl-CoA dehydrogenase / enoyl-CoA hydratase / 3-hydroxybutyryl-CoA epimerase: fadJ; 3-hydroxyacyl-CoA dehydrogenase / enoyl-CoA hydratase / 3-hydroxybutyryl-CoA epimerase / enoyl-CoA isomerase: fadB.
* N-Acetyl-D-galactosaminyl-(N-acetylneuraminyl)-D-galactosyl-D-glucosylceramide <=> GM3. N-Acetyl-D-galactosaminyl-(N-acetylneuraminyl)-D-galactosyl-D-glucosylceramide + H2O <=> GM3 + N-Acetyl-D-galactosamine (R04586, EC 3.2.1.52). Catalysed by hexosaminidase: C2U54_07305.
* Phenylpropanoate <=> cis-3-(Carboxy-ethyl)-3,5-cyclo-hexadiene-1,2-diol. Phenylpropanoate + Oxygen + NADH + H+ <=> cis-3-(Carboxy-ethyl)-3,5-cyclo-hexadiene-1,2-diol + NAD+ (R06782, EC 1.14.12.19). Catalysed by 3-phenylpropionate/trans-cinnamate dioxygenase ferredoxin reductase component: C2U54_00405.
* 5-Hydroxyindoleacetaldehyde <=> 5-Hydroxyindoleacetate. 5-Hydroxyindoleacetaldehyde + NAD+ + H2O <=> 5-Hydroxyindoleacetate + H+ + NADH (R04903, EC 1.2.1.3). Catalysed by aldehyde dehydrogenase (NAD+): C2U54_07720.
* L-Selenocysteine <=> L-Selenocystathionine. O-Phosphorylhomoserine + L-Selenocysteine <=> L-Selenocystathionine + Orthophosphate (R04944, EC 2.5.1.48). Catalysed by cystathionine gamma-synthase: C2U54_04110.
* L-Selenocystathionine <=> Selenohomocysteine. L-Selenocystathionine + H2O <=> Selenohomocysteine + Ammonia + Pyruvate (R04941, EC 4.4.1.13). Catalysed by cysteine-S-conjugate beta-lyase: C2U54_00740; cysteine-S-conjugate beta-lyase: C2U54_15240.
* Selenohomocysteine <=> L-Selenomethionine. Selenohomocysteine + 5-Methyltetrahydropteroyltri-L-glutamate <=> L-Selenomethionine + Tetrahydropteroyltri-L-glutamate (R09365, EC 2.1.1.13, 2.1.1.14). Catalysed by 5-methyltetrahydrofolate--homocysteine methyltransferase: C2U54_06060; 5-methyltetrahydropteroyltriglutamate--homocysteine methyltransferase: C2U54_03660, C2U54_17195.
* L-Selenomethionine <=> Selenomethionyl-tRNA(Met). ATP + L-Selenomethionine + tRNA(Met) <=> AMP + Diphosphate + Selenomethionyl-tRNA(Met) (R04773, EC 6.1.1.10). Catalysed by methionyl-tRNA synthetase: metG (C2U54_20155).
* L-Selenocysteine <=> L-Selenocystathionine. O-Succinyl-L-homoserine + L-Selenocysteine <=> L-Selenocystathionine + Succinate (R04946, EC 2.5.1.48). Catalysed by cystathionine gamma-synthase: C2U54_04110.
* GA2 <=> Lactosylceramide. GA2 + H2O <=> Lactosylceramide + N-Acetyl-D-galactosamine (R03492, EC 3.2.1.52). Catalysed by hexosaminidase: C2U54_07305.
* 2',3'-Cyclic GMP <=> Guanosine 3'-phosphate. 2',3'-Cyclic GMP + H2O <=> Guanosine 3'-phosphate (R05135, EC 3.1.4.16). Catalysed by 2',3'-cyclic-nucleotide 2'-phosphodiesterase / 3'-nucleotidase: cpdB.
* Guanosine 3'-phosphate <=> Guanosine. Guanosine 3'-phosphate + H2O <=> Guanosine + Orthophosphate (R02148, EC 3.1.3.6). Catalysed by 2',3'-cyclic-nucleotide 2'-phosphodiesterase / 3'-nucleotidase: cpdB; 5'/3'-nucleotidase: C2U54_23345.
* trans-3-Chloroacrylic acid <=> trans-3-Chloroallyl aldehyde. trans-3-Chloroallyl aldehyde + H2O <=> trans-3-Chloroacrylic acid + 2 H+ (R05237, EC 1.2.1.3). Catalysed by aldehyde dehydrogenase (NAD+): C2U54_07720.
* trans-3-Chloroallyl aldehyde <=> trans-3-Chloro-2-propene-1-ol. trans-3-Chloro-2-propene-1-ol + NAD+ <=> trans-3-Chloroallyl aldehyde + NADH + H+ (R05233, EC 1.1.1.1). Catalysed by S-(hydroxymethyl)glutathione dehydrogenase / alcohol dehydrogenase: C2U54_17160, C2U54_25780, C2U54_26760; acetaldehyde dehydrogenase / alcohol dehydrogenase: C2U54_18140; alcohol dehydrogenase, propanol-preferring: C2U54_16495; alcohol dehydrogenase: fucO.
* cis-3-Chloroacrylic acid <=> cis-3-Chloroallyl aldehyde. cis-3-Chloroallyl aldehyde + H2O <=> cis-3-Chloroacrylic acid + 2 H+ (R05238, EC 1.2.1.3). Catalysed by aldehyde dehydrogenase (NAD+): C2U54_07720.
* cis-3-Chloroallyl aldehyde <=> cis-3-Chloro-2-propene-1-ol. cis-3-Chloro-2-propene-1-ol + NAD+ <=> cis-3-Chloroallyl aldehyde + NADH + H+ (R05234, EC 1.1.1.1). Catalysed by S-(hydroxymethyl)glutathione dehydrogenase / alcohol dehydrogenase: C2U54_17160, C2U54_25780, C2U54_26760; acetaldehyde dehydrogenase / alcohol dehydrogenase: C2U54_18140; alcohol dehydrogenase, propanol-preferring: C2U54_16495; alcohol dehydrogenase: fucO.
* Chloroacetic acid <=> Chloroacetaldehyde. Chloroacetaldehyde + NAD+ + H2O <=> Chloroacetic acid + NADH + H+ (R05286, EC 1.2.1.3). Catalysed by aldehyde dehydrogenase (NAD+): C2U54_07720.
* Chloroacetic acid <=> Glycolate. Chloroacetic acid + H2O <=> Glycolate + Hydrochloric acid (R05287, EC 3.8.1.3). Catalysed by haloacetate dehalogenase: C2U54_15265.
* cis-2-Chloro-4-carboxymethylenebut-2-en-1,4-olide <=> 2-Chloromaleylacetate. cis-2-Chloro-4-carboxymethylenebut-2-en-1,4-olide + H2O <=> 2-Chloromaleylacetate (R05511, EC 3.1.1.45). Catalysed by carboxymethylenebutenolidase: C2U54_03640.
* D-Galactarate <=> 5-Dehydro-4-deoxy-D-glucarate. D-Galactarate <=> 5-Dehydro-4-deoxy-D-glucarate + H2O (R05608, EC 4.2.1.42). Catalysed by galactarate dehydratase: garD (C2U54_01780).
* Reduced riboflavin <=> Riboflavin. Reduced riboflavin + NADP+ <=> Riboflavin + NADPH + H+ (R05707, EC 1.5.1.41). Catalysed by NAD(P)H-flavin reductase: C2U54_03580.
* D-Sorbitol <=> Sorbitol 6-phosphate. Protein N(pi)-phospho-L-histidine + D-Sorbitol <=> Protein histidine + Sorbitol 6-phosphate (R05820, EC 2.7.1.198). Catalysed by glucitol/sorbitol PTS system EIIA component: C2U54_23100; glucitol/sorbitol PTS system EIIB component: srlE (C2U54_23095); glucitol/sorbitol PTS system EIIC component: srlA (C2U54_23090).
* Sorbitol 6-phosphate <=> D-Fructose 6-phosphate. Sorbitol 6-phosphate + NAD+ <=> D-Fructose 6-phosphate + NADH + H+ (R07133, EC 1.1.1.140). Catalysed by sorbitol-6-phosphate 2-dehydrogenase: C2U54_23105.
* L-Allothreonine <=> Glycine. L-Allothreonine <=> Glycine + Acetaldehyde (R06171, EC 4.1.2.48). Catalysed by threonine aldolase: C2U54_12345.
* (R,R)-Tartaric acid <=> 2-Hydroxy-3-oxosuccinate. (R,R)-Tartaric acid + NAD+ <=> 2-Hydroxy-3-oxosuccinate + NADH + H+ (R06180, EC 1.1.1.93). Catalysed by tartrate dehydrogenase/decarboxylase / D-malate dehydrogenase: C2U54_16705.
* 1-(1-Alkenyl)-sn-glycero-3-phosphoethanolamine <=> O-1-Alk-1-enyl-2-acyl-sn-glycero-3-phosphoethanolamine. O-1-Alk-1-enyl-2-acyl-sn-glycero-3-phosphoethanolamine + H2O <=> 1-(1-Alkenyl)-sn-glycero-3-phosphoethanolamine + Carboxylate (R07379, EC 3.1.1.4). Catalysed by phospholipase A1/A2: C2U54_03700.
* (R)-Lipoate <=> Lipoyl-AMP. ATP + (R)-Lipoate <=> Diphosphate + Lipoyl-AMP (R07770, EC 6.3.1.20). Catalysed by lipoate---protein ligase: lplA.
* 4-Fluorocatechol <=> 3-Fluoro-cis,cis-muconate. 4-Fluorocatechol + Oxygen <=> 3-Fluoro-cis,cis-muconate (R08115, EC 1.13.11.1). Catalysed by catechol 1,2-dioxygenase: catA.
* 3-Fluoro-cis,cis-muconate <=> 4-Fluoromuconolactone (R08116, EC 5.5.1.1). Catalysed by muconate cycloisomerase: C2U54_18460.
* 4-Fluoromuconolactone <=> 2-Maleylacetate. 4-Fluoromuconolactone + H2O <=> 2-Maleylacetate + Hydrofluoric acid (R08121, EC 3.1.1.45). Catalysed by carboxymethylenebutenolidase: C2U54_03640.
* FADH2 <=> FAD. FADH2 + NAD+ <=> FAD + NADH + H+ (R09748, EC 1.5.1.36). Catalysed by flavin reductase (NADH): hpaC.
* Reduced riboflavin <=> Riboflavin. Reduced riboflavin + NAD+ <=> Riboflavin + NADH + H+ (R09750, EC 1.5.1.36, 1.5.1.41). Catalysed by flavin reductase (NADH): hpaC; NAD(P)H-flavin reductase: C2U54_03580.
* Linamarin <=> Acetone cyanohydrin. Linamarin + H2O <=> Acetone cyanohydrin + beta-D-Glucose (R10040, EC 3.2.1.21). Catalysed by beta-glucosidase: C2U54_20220.
* Biotin sulfoxide <=> Biotin. Biotin sulfoxide + NADPH + H+ <=> Biotin + NADP+ + H2O (R10127, EC 1.-.-.-). Catalysed by biotin/methionine sulfoxide reductase: C2U54_05790.
* Maltose 6'-phosphate <=> Maltose. Maltose 6'-phosphate + H2O <=> Maltose + Orthophosphate (R10486, EC 3.1.3.90). Catalysed by maltose 6'-phosphate phosphatase: C2U54_24885.
* Propane-1,2-diol <=> Hydroxyacetone. Propane-1,2-diol + NAD+ <=> Hydroxyacetone + NADH + H+ (R10717, EC 1.1.1.6). Catalysed by glycerol dehydrogenase: gldA.
* L-Allothreonine <=> L-2-Amino-3-oxobutanoic acid. L-Allothreonine + NADP+ <=> L-2-Amino-3-oxobutanoic acid + NADPH + H+ (R10851, EC 1.1.1.381). Catalysed by 3-hydroxy acid dehydrogenase / malonic semialdehyde reductase: C2U54_16040.
* (S)-2-Aminobutanoate <=> 2-Oxobutanoate. (S)-2-Aminobutanoate + 2-Oxoglutarate <=> 2-Oxobutanoate + L-Glutamate (R10991, EC 2.6.1.42). Catalysed by branched-chain amino acid aminotransferase: C2U54_03920.
* (S)-2-Aminobutanoate <=> gamma-L-Glutamyl-L-2-aminobutyrate. ATP + L-Glutamate + (S)-2-Aminobutanoate <=> ADP + Orthophosphate + gamma-L-Glutamyl-L-2-aminobutyrate (R10993, EC 6.3.2.2). Catalysed by glutamate---cysteine ligase: gshA.
* gamma-L-Glutamyl-L-2-aminobutyrate <=> Ophthalmate. ATP + gamma-L-Glutamyl-L-2-aminobutyrate + Glycine <=> ADP + Orthophosphate + Ophthalmate (R10994, EC 6.3.2.3). Catalysed by glutathione synthase: C2U54_00510.
* (R)-Lipoate <=> Enzyme N6-(lipoyl)lysine. ATP + (R)-Lipoate + [Lipoyl-carrier protein]-L-lysine <=> Protein N6-(lipoyl)lysine + AMP + Diphosphate (R11143, EC 6.3.1.20). Catalysed by lipoate---protein ligase: lplA.
* H. pylori KDO2-lipid IVA <=> Stearoyl-KDO2-lipid IVA. Octadecanoyl-[acyl-carrier protein] + H. pylori KDO2-lipid IVA <=> Stearoyl-KDO2-lipid IVA + Acyl-carrier protein (R12193, EC 2.3.1.-). Catalysed by Kdo2-lipid IVA lauroyltransferase/acyltransferase: C2U54_13365.
* Acyl-[acyl-carrier protein] <=> Acyl phosphate. Acyl-[acyl-carrier protein] + Orthophosphate <=> Acyl phosphate + Acyl-carrier protein (R12240, EC 2.3.1.274). Catalysed by phosphate acyltransferase: C2U54_13560.
* (R)-Lipoate <=> Lipoylprotein. ATP + (R)-Lipoate + Glycine cleavage system H <=> Lipoylprotein + AMP + Diphosphate (R12433, EC 6.3.1.20). Catalysed by lipoate---protein ligase: lplA.
* Dihydrolipoate <=> Dihydrolipoyl-AMP. ATP + Dihydrolipoate <=> Dihydrolipoyl-AMP + Diphosphate (R12434). Catalysed by lipoate---protein ligase: lplA.
* Daidzin <=> Daidzein. Daidzin + H2O <=> Daidzein + beta-D-Glucose (R13051, EC 3.2.1.21). Catalysed by beta-glucosidase: C2U54_20220.
* Acyl-[acyl-carrier protein] + Malonyl-[acyl-carrier protein] <=> 3-Oxoacyl-[acyl-carrier protein] + CO2 + Acyl-carrier protein (R02768, EC 2.3.1.179, 2.3.1.41). Catalysed by 3-oxoacyl-[acyl-carrier-protein] synthase I: C2U54_20975; 3-oxoacyl-[acyl-carrier-protein] synthase II: C2U54_13585.

Other genes on the map:
* C2U54_11420: cytochrome bd-I oxidase subunit CydX [K00424; EC 7.1.1.7]
* C2U54_04715: F0F1 ATP synthase subunit A [K02108]
* C2U54_04725: ATP synthase subunit B [K02109]
* C2U54_04720: ATP synthase subunit C [K02110]
* atpA (C2U54_04735): F0F1 ATP synthase subunit alpha [K02111; EC 7.1.2.2, 7.2.2.1]
* atpD (C2U54_04745): F0F1 ATP synthase subunit beta [K02112; EC 7.1.2.2, 7.2.2.1]
* C2U54_04730: F0F1 ATP synthase subunit delta [K02113]
* atpC (C2U54_04750): ATP synthase epsilon chain [K02114]
* C2U54_04740: F0F1 ATP synthase subunit gamma [K02115]
* C2U54_09940: cytochrome o ubiquinol oxidase subunit III [K02299]
* C2U54_09935: cytochrome o ubiquinol oxidase subunit IV [K02300]
* C2U54_11215: glucosamine-6-phosphate deaminase [K02564; EC 3.5.99.6]
* C2U54_05485: lipopolysaccharide heptosyltransferase 1 [K02841; EC 2.4.99.23]
* C2U54_05490: ADP-heptose--LPS heptosyltransferase [K02843; EC 2.4.99.24]
* C2U54_05475: glycosyl transferase family 1 [K02844; EC 2.4.1.-]
* rfaQ (C2U54_05480): putative lipopolysaccharide heptosyltransferase III [K02849; EC 2.4.99.25]
* C2U54_08695: peptidoglycan glycosyltransferase FtsI [K03587; EC 3.4.16.4]
* C2U54_18760: peptidoglycan synthase [K03587; EC 3.4.16.4]
* C2U54_02100: monofunctional biosynthetic peptidoglycan transglycosylase [K03814; EC 2.4.99.28]
* C2U54_13660: FAD-dependent oxidoreductase [K03885; EC 1.6.5.9]
* mrcB (C2U54_08995): penicillin-binding protein 1B [K05365; EC 2.4.99.28, 3.4.16.4]
* C2U54_02955: carboxypeptidase/penicillin-binding protein 1A [K05366; EC 2.4.99.28, 3.4.16.4]
* C2U54_22055: penicillin-binding protein 1C [K05367; EC 2.4.99.28]
* C2U54_11045: penicillin-binding protein 2 [K05515; EC 3.4.16.4]
* C2U54_11030: serine-type D-Ala-D-Ala carboxypeptidase [K07258; EC 3.4.16.4]
* C2U54_12040: serine-type D-Ala-D-Ala carboxypeptidase [K07258; EC 3.4.16.4]
* C2U54_19680: serine-type D-Ala-D-Ala carboxypeptidase DacD [K07258; EC 3.4.16.4]
* C2U54_01965: serine-type D-Ala-D-Ala carboxypeptidase [K07259; EC 3.4.16.4, 3.4.21.-]
* C2U54_04500: alpha-glucosidase [K15922; EC 3.2.1.199]
* C2U54_01840: hypothetical protein [K24843]
* C2U54_18640: isomerase/hydrolase [K29029; EC 5.3.2.2]

Modules complete in this genome:
* Valine/isoleucine biosynthesis, pyruvate => valine / 2-oxobutanoate => isoleucine (M00019)
* Serine biosynthesis, glycerate-3P => serine (M00020)
* Cysteine biosynthesis, serine => cysteine (M00021)
* Shikimate pathway, phosphoenolpyruvate + erythrose-4P => chorismate (M00022)
* Tryptophan biosynthesis, chorismate => tryptophan (M00023)
* Phenylalanine biosynthesis, chorismate => phenylpyruvate => phenylalanine (M00024)
* Tyrosine biosynthesis, chorismate => HPP => tyrosine (M00025)
* Tetrahydrofolate biosynthesis, GTP => THF (M00126)
* Fumarate reductase, prokaryotes (M00150)
* C10-C20 isoprenoid biosynthesis, bacteria (M00364)
* Histidine biosynthesis, PRPP => histidine (M00026)
* Ornithine biosynthesis, glutamate => ornithine (M00028)
* Thiamine biosynthesis, prokaryotes, AIR (+ DXP/tyrosine) => TMP/TPP (M00127)
* De novo purine biosynthesis, PRPP + glutamine => IMP (M00048)
* Adenine ribonucleotide biosynthesis, IMP => ADP,ATP (M00049)
* Guanine ribonucleotide biosynthesis, IMP => GDP,GTP (M00050)
* De novo pyrimidine biosynthesis, glutamine (+ PRPP) => UMP (M00051)
* Pyrimidine ribonucleotide biosynthesis, UMP => UDP/UTP,CDP/CTP (M00052)
* Deoxyribonucleotide biosynthesis, ADP/GDP/CDP/UDP => dATP/dGTP/dCTP/dUTP (M00053)
* Methionine salvage pathway (M00034)
* beta-Oxidation, acyl-CoA synthesis (M00086)
* Polyamine biosynthesis, arginine => agmatine => putrescine => spermidine (M00133)
* KDO2-lipid A biosynthesis, Raetz pathway, LpxL-LpxM type (M00060)
* Glucuronate degradation, glucuronate => pyruvate + glyceraldehyde-3P (M00061)
* CMP-KDO biosynthesis, ribulose-5P => CMP-KDO (M00063)
* ADP-LDmanHep biosynthesis, sedoheptulose-7P => ADP-LDmanHep (M00064)
* Cytochrome bd ubiquinol oxidase (M00153)
* Histidine degradation, histidine => N-formiminoglutamate => glutamate (M00045)
* NADH:quinone oxidoreductase, prokaryotes (M00144)
* Succinate dehydrogenase, prokaryotes (M00149)
* Citrate cycle, first carbon oxidation, oxaloacetate => 2-oxoglutarate (M00010)
* Citrate cycle, second carbon oxidation, 2-oxoglutarate => oxaloacetate (M00011)
* Glyoxylate cycle (M00012)
* Glycolysis, core module involving three-carbon compounds (M00002)
* Gluconeogenesis, oxaloacetate => fructose-6P (M00003)
* Pentose phosphate pathway (Pentose phosphate cycle) (M00004)
* PRPP biosynthesis, ribose-5P => PRPP (M00005)
* Pentose phosphate pathway, oxidative phase, glucose-6P => ribulose-5P (M00006)
* Glycolysis (Embden-Meyerhof pathway), glucose => pyruvate (M00001)
* NAD biosynthesis, aspartate => quinolinate => NAD (M00115)
* Menaquinone biosynthesis, chorismate (+ polyprenyl-PP) => menaquinol (M00116)
* Ubiquinone biosynthesis, prokaryotes, chorismate (+ polyprenyl-PP) => ubiquinol (M00117)
* Glutathione biosynthesis, glutamate => glutathione (M00118)
* Pantothenate biosynthesis, valine/L-aspartate => pantothenate (M00119)
* Pentose phosphate pathway, non-oxidative phase, fructose-6P => ribose-5P (M00007)
* Entner-Doudoroff pathway, glucose-6P => glyceraldehyde-3P + pyruvate (M00008)
* Citrate cycle (TCA cycle, Krebs cycle) (M00009)
* Proline biosynthesis, glutamate => proline (M00015)
* Lysine biosynthesis, succinyl-DAP pathway, aspartate => lysine (M00016)
* Methionine biosynthesis, aspartate => homoserine => methionine (M00017)
* Threonine biosynthesis, aspartate => homoserine => threonine (M00018)
* Coenzyme A biosynthesis, pantothenate => CoA (M00120)
* Heme biosynthesis, plants and bacteria, glutamate => heme (M00121)
* Biotin biosynthesis, pimeloyl-ACP/CoA => biotin (M00123)
* Pyridoxal phosphate biosynthesis, erythrose-4P => pyridoxal-P (M00124)
* C5 isoprenoid biosynthesis, non-mevalonate pathway (M00096)
* Lycopene biosynthesis, geranylgeranyl-PP => lycopene (M00097)
* Assimilatory sulfate reduction, sulfate => H2S (M00176)
* Homoprotocatechuate degradation, homoprotocatechuate => 2-oxohept-3-enedioate (M00533)
* UDP-Glc biosynthesis, Glc => UDP-Glc (M00549)
* Ascorbate degradation, ascorbate => D-xylulose-5P (M00550)
* Galactonate degradation, De Ley-Doudoroff pathway, galactonate => glycerate-3P (M00552)
* Glycine cleavage system (M00621)
* Galactose degradation, Leloir pathway, galactose => alpha-D-glucose-1P (M00632)
* Cytochrome o ubiquinol oxidase (M00417)
* Assimilatory nitrate reduction, nitrate => ammonia (M00531)
* UDP-Gal biosynthesis, Gal => UDP-Gal (M00554)
* Dissimilatory nitrate reduction, nitrate => ammonia (M00530)
* Trehalose biosynthesis, D-glucose-1P => trehalose (M00565)
* Catechol ortho-cleavage, catechol => 3-oxoadipate (M00568)
* Isoleucine biosynthesis, threonine => 2-oxobutanoate => isoleucine (M00570)
* Pimeloyl-ACP biosynthesis, BioC-BioH pathway, malonyl-ACP => pimeloyl-ACP (M00572)
* Galacturonate degradation, bacteria, galacturonate => pyruvate + glyceraldehyde-3P (M00631)
* F-type ATPase, prokaryotes and chloroplasts (M00157)
* Phosphate acetyltransferase-acetate kinase pathway, acetyl-CoA => acetate (M00579)
* Leucine biosynthesis, 2-oxoisovalerate => 2-oxoisocaproate (M00432)
* Fatty acid biosynthesis, initiation (M00082)
* Fatty acid biosynthesis, elongation (M00083)
* CAM (Crassulacean acid metabolism), dark (M00168)
* Pyruvate oxidation, pyruvate => acetyl-CoA (M00307)
* beta-Oxidation (M00087)
* Phosphatidylethanolamine (PE) biosynthesis, PA => PS => PE (M00093)
* Arginine biosynthesis, ornithine => arginine (M00844)
* Siroheme biosynthesis, glutamyl-tRNA => siroheme (M00846)
* Glycogen degradation, glycogen => glucose-6P (M00855)
* dTDP-L-Rha biosynthesis, Glc-1P => dTDP-L-Rha (M00793)
* Glycogen biosynthesis, glucose-1P => glycogen/starch (M00854)
* Arginine succinyltransferase pathway, arginine => glutamate (M00879)
* Lipoic acid biosynthesis, plants and bacteria, octanoyl-ACP => dihydrolipoyl-E2/H (M00881)
* Molybdenum cofactor biosynthesis, GTP => molybdenum cofactor (M00880)
* Phenylacetate degradation, phenylaxetate => acetyl-CoA/succinyl-CoA (M00878)
* Pyrimidine deoxyribonucleotide biosynthesis, UDP => dTTP (M00938)
* Pyrimidine degradation, uracil => 3-hydroxypropanoate (M00939)
* Proline degradation, proline => glutamate (M00970)
* UDP-GlcNAc biosynthesis, prokaryotes, Fru-6P => UDP-GlcNAc (M00909)
* Adenine ribonucleotide degradation, AMP => Urate (M00958)
* Thiamine salvage pathway, HMP/HET => TMP (M00899)
* Ubiquinone biosynthesis, O2-independent, prokaryotes, chorismate (+ polyprenyl-PP) => ubiquinol (M00989)
* UDP-MurNAc biosynthesis, Fru-6P => UDP-MurNAc (M00995)
* GDP-L-Fuc biosynthesis, GDP-Man => GDP-L-Fuc (M01016)
* PreQ1 biosynthesis, GTP => 7-Aminomethyl-7-deazaguanine (M00988)
* UDP-GlcA/GalA biosynthesis, UDP-Glc => UDP-GlcA => UDP-GalA (M00999)
* Sulfoquinovose degradation, sulfoglycolytic Embden-Meyerhof pathway, beta-sulfoquinovose => (S)-DHPS (M01049)
* UDP-ManNAcA biosynthesis, UDP-GlcNAc => UDP-ManNAcA (M01014)
* dTDP-D-Fuc4NAc biosynthesis, Glc-1P => dTDP-D-Fuc4NAc (M01025)
* Zeaxanthin biosynthesis, lycopene => beta-carotene => zeaxanthin (M01045)
* GDP-Man biosynthesis, Fru-6P => GDP-Man (M01000)

Related pathways:
* Glycolysis / Gluconeogenesis; Citrate cycle (TCA cycle); Pentose phosphate pathway; Pentose and glucuronate interconversions; Fructose and mannose metabolism; Galactose metabolism; Ascorbate and aldarate metabolism; Fatty acid biosynthesis; Fatty acid degradation; Ubiquinone and other terpenoid-quinone biosynthesis; Oxidative phosphorylation; Arginine biosynthesis; Purine metabolism; Pyrimidine metabolism; Alanine, aspartate and glutamate metabolism; Glycine, serine and threonine metabolism; Monobactam biosynthesis; Cysteine and methionine metabolism; Valine, leucine and isoleucine degradation; Valine, leucine and isoleucine biosynthesis; Lysine biosynthesis; Lysine degradation; Arginine and proline metabolism; Carbapenem biosynthesis; Histidine metabolism; Tyrosine metabolism; Phenylalanine metabolism; Chlorocyclohexane and chlorobenzene degradation; Benzoate degradation; Fluorobenzoate degradation; Tryptophan metabolism; Phenylalanine, tyrosine and tryptophan biosynthesis; Novobiocin biosynthesis; beta-Alanine metabolism; Taurine and hypotaurine metabolism; Phosphonate and phosphinate metabolism; Selenocompound metabolism; Cyanoamino acid metabolism; D-Amino acid metabolism; Glutathione metabolism; Starch and sucrose metabolism; Other glycan degradation; Amino sugar and nucleotide sugar metabolism; Streptomycin biosynthesis; Polyketide sugar unit biosynthesis; Acarbose and validamycin biosynthesis; Lipopolysaccharide biosynthesis; O-Antigen nucleotide sugar biosynthesis; O-Antigen repeat unit biosynthesis; Exopolysaccharide biosynthesis; Peptidoglycan biosynthesis; Teichoic acid biosynthesis; Glycerolipid metabolism; Inositol phosphate metabolism; Glycerophospholipid metabolism; Ether lipid metabolism; alpha-Linolenic acid metabolism; Sphingolipid metabolism; Pyruvate metabolism; Toluene degradation; Chloroalkane and chloroalkene degradation; Naphthalene degradation; Aminobenzoate degradation; Glyoxylate and dicarboxylate metabolism; Nitrotoluene degradation; Propanoate metabolism; Styrene degradation; Butanoate metabolism; C5-Branched dibasic acid metabolism; One carbon pool by folate; Methane metabolism; Carbon fixation by Calvin cycle; Other carbon fixation pathways; Thiamine metabolism; Riboflavin metabolism; Vitamin B6 metabolism; Nicotinate and nicotinamide metabolism; Pantothenate and CoA biosynthesis; Biotin metabolism; Lipoic acid metabolism; Folate biosynthesis; Atrazine degradation; Porphyrin metabolism; Terpenoid backbone biosynthesis; Carotenoid biosynthesis; Pinene, camphor and geraniol degradation; Nitrogen metabolism; Sulfur metabolism; Caprolactam degradation; Degradation of flavonoids; Biosynthesis of various plant secondary metabolites; Biosynthesis of unsaturated fatty acids; Biosynthesis of siderophore group nonribosomal peptides
